Path2Models BMID000000141622: genome-scale metabolic model of Micromonospora aurantiaca (strain ATCC 27029 / DSM 43813 / JCM 10878 / NBRC 16125 / INA 9442)
Generated automatically from KEGG and MetaCyc with the SuBliMinaL Toolbox for the Path2Models project (PMID 24180668). The file also holds 2165 placeholder transport steps without genes, one for each metabolite, which are not listed.

The model has 2152 reactions, 4268 metabolites and 1860 genes. Metabolites by compartment: intracellular 2118, extracellular 2117, biomass 33.
The model assigns no subsystems; reactions are grouped by the KEGG pathway of their KEGG reaction, so a group may be only a fragment of its pathway. Arrows are two-way because the pipeline did not curate directions.

Subsystems (reactions, genes):
- Reactions with no subsystem: 797, 660
- Purine metabolism: 90, 140
- Pyrimidine metabolism: 72, 87
- Arginine and proline metabolism: 63, 102
- Glycolysis / Gluconeogenesis: 41, 98
- Porphyrin and chlorophyll metabolism: 41, 40
- Pyruvate metabolism: 39, 89
- Fatty acid biosynthesis: 38, 28
- Fatty acid degradation: 38, 56
- Cysteine and methionine metabolism: 38, 44
- Amino sugar and nucleotide sugar metabolism: 37, 64
- Glycine, serine and threonine metabolism: 36, 70
- Carbon fixation pathways in prokaryotes: 34, 101
- Glyoxylate and dicarboxylate metabolism: 34, 63
- Methane metabolism: 33, 76
- Valine, leucine and isoleucine degradation: 32, 51
- Alanine, aspartate and glutamate metabolism: 29, 68
- Phenylalanine, tyrosine and tryptophan biosynthesis: 29, 47
- Starch and sucrose metabolism: 28, 49
- Phenylalanine metabolism: 27, 59
- Aminoacyl-tRNA biosynthesis: 27, 63
- Pentose phosphate pathway: 26, 45
- Citrate cycle (TCA cycle): 26, 51
- Fatty acid elongation: 26, 34
- Butanoate metabolism: 25, 72
- Tryptophan metabolism: 25, 50
- Valine, leucine and isoleucine biosynthesis: 25, 25
- Galactose metabolism: 24, 27
- Nicotinate and nicotinamide metabolism: 23, 27
- Carbon fixation in photosynthetic organisms: 21, 33
- Propanoate metabolism: 21, 36
- One carbon pool by folate: 21, 22
- Histidine metabolism: 21, 35
- Terpenoid backbone biosynthesis: 20, 37
- Ubiquinone and other terpenoid-quinone biosynthesis: 20, 22
- Nitrogen metabolism: 20, 54
- Pantothenate and CoA biosynthesis: 20, 31
- Streptomycin biosynthesis: 20, 38
- Vitamin B6 metabolism: 20, 13
- Folate biosynthesis: 19, 21
- Tyrosine metabolism: 18, 22
- Glycerophospholipid metabolism: 18, 28
- Glutathione metabolism: 17, 29
- Lysine biosynthesis: 17, 32
- Peptidoglycan biosynthesis: 17, 29
- Pentose and glucuronate interconversions: 16, 15
- Lysine degradation: 16, 49
- Benzoate degradation: 16, 50
- Aminobenzoate degradation: 16, 23
- Fructose and mannose metabolism: 15, 18
- Sulfur metabolism: 14, 19
- Selenocompound metabolism: 14, 22
- Biotin metabolism: 14, 21
- Biosynthesis of unsaturated fatty acids: 13, 23
- beta-Alanine metabolism: 12, 23
- Riboflavin metabolism: 12, 24
- Carotenoid biosynthesis: 12, 6
- Glycerolipid metabolism: 11, 20
- Cyanoamino acid metabolism: 11, 34
- Geraniol degradation: 11, 11
- alpha-Linolenic acid metabolism: 11, 21
- Thiamine metabolism: 11, 14
- Inositol phosphate metabolism: 9, 19
- Chloroalkane and chloroalkene degradation: 9, 8
- Taurine and hypotaurine metabolism: 8, 16
- Dioxin degradation: 8, 21
- Xylene degradation: 8, 21
- Chlorocyclohexane and chlorobenzene degradation: 8, 8
- Biosynthesis of ansamycins: 8, 11
- Styrene degradation: 7, 10
- Phenylpropanoid biosynthesis: 7, 10
- Ascorbate and aldarate metabolism: 6, 6
- D-Glutamine and D-glutamate metabolism: 6, 26
- C5-Branched dibasic acid metabolism: 6, 11
- Biosynthesis of type II polyketide backbone: 6, 5
- Steroid degradation: 6, 0
- Penicillin and cephalosporin biosynthesis: 5, 12
- Tropane, piperidine and pyridine alkaloid biosynthesis: 5, 4
- Biosynthesis of vancomycin group antibiotics: 5, 8
- Polycyclic aromatic hydrocarbon degradation: 5, 3
- Limonene and pinene degradation: 5, 5
- Bisphenol degradation: 4, 1
- Polyketide sugar unit biosynthesis: 4, 17
- Toluene degradation: 4, 15
- Lipoic acid metabolism: 4, 2
- Biosynthesis of type II polyketide products: 4, 5
- Synthesis and degradation of ketone bodies: 3, 9
- Glucosinolate biosynthesis: 3, 3
- Isoquinoline alkaloid biosynthesis: 3, 5
- D-Arginine and D-ornithine metabolism: 3, 1
- Butirosin and neomycin biosynthesis: 3, 15
- Lipopolysaccharide biosynthesis: 3, 2
- Arachidonic acid metabolism: 3, 3
- Sphingolipid metabolism: 3, 3
- Primary bile acid biosynthesis: 3, 3
- Atrazine degradation: 2, 5
- Novobiocin biosynthesis: 2, 5
- Stilbenoid, diarylheptanoid and gingerol biosynthesis: 2, 3
- Caprolactam degradation: 2, 8
- Fluorobenzoate degradation: 2, 2
- D-Alanine metabolism: 2, 8
- Naphthalene degradation: 2, 4
- Ethylbenzene degradation: 2, 3
- Sesquiterpenoid and triterpenoid biosynthesis: 2, 1
- Glycosphingolipid biosynthesis - ganglio series: 2, 1
- Retinol metabolism: 2, 4
- Glycosaminoglycan degradation: 2, 1
- Biosynthesis of 12-, 14- and 16-membered macrolides: 2, 2
- Monoterpenoid biosynthesis: 2, 0
- Flavonoid biosynthesis: 1, 2
- Benzoxazinoid biosynthesis: 1, 4
- Tetracycline biosynthesis: 1, 5
- Aflatoxin biosynthesis: 1, 5
- Linoleic acid metabolism: 1, 4
- Zeatin biosynthesis: 1, 1
- N-Glycan biosynthesis: 1, 1
- Steroid hormone biosynthesis: 1, 1
- Phosphonate and phosphinate metabolism: 1, 1
- Biosynthesis of siderophore group nonribosomal peptides: 1, 1
- Nitrotoluene degradation: 1, 3
- Drug metabolism - other enzymes: 1, 1
- Indole alkaloid biosynthesis: 1, 1

Biomass reaction BIOMASS_REACTION: glycine + L-tyrosine zwitterion + L-aspartate(1-) + L-lysinium(1+) + L-threonine zwitterion + L-isoleucine zwitterion + L-leucine zwitterion + L-valine zwitterion + L-argininium(1+) + L-asparagine zwitterion + glutamate(1-) + L-glutamine zwitterion + L-proline + L-histidine zwitterion + L-alanine zwitterion + L-serine + L-cysteine zwitterion + L-methionine zwitterion + L-phenylalanine + L-tryptophan zwitterion + AMP + GMP(3-) + CMP + UMP(2-) + dAMP + dGMP(2-) + dCMP(2-) + dTMP + glycogen + ATP => ADP + phosphate + biomass